One subsystem of The Consensus Genome-Scale Metabolic Model of Yeast (hongzhonglu/digital_cell_course), a genome-scale metabolic model of Saccharomyces cerevisiae S288C: 48 reactions and 21 genes.

1. carbamoyl-phosphate synthase (glutamine-hydrolysing), EC 2.1.3.2, 6.3.5.5
   2 ATP + bicarbonate + H2O + L-glutamine → 2 ADP + carbamoyl phosphate + 2 H+ + L-glutamate + phosphate  (cytoplasm)
   Genes: URA2 [YJL130C] and CPA2 [YJR109C] and CPA1 [YOR303W]

2. aspartate carbamoyltransferase, EC 2.1.3.2, 6.3.5.5
   carbamoyl phosphate + L-aspartate → H+ + N-carbamoyl-L-aspartate + phosphate  (cytoplasm)
   Genes: URA2 [YJL130C]

3. dihydroorotase, EC 3.5.2.3
   (S)-dihydroorotate + H2O ⇌ H+ + N-carbamoyl-L-aspartate  (cytoplasm)
   Genes: URA4 [YLR420W]
   Evidence: PMID 2897615

4. dCMP deaminase, EC 3.5.4.12
   dCMP + H+ + H2O ⇌ ammonium + dUMP  (cytoplasm)
   Genes: DCD1 [YHR144C]

5. thymidylate synthase, EC 2.1.1.45
   5,10-methylenetetrahydrofolate + dUMP → dihydrofolic acid + dTMP  (cytoplasm)
   Genes: CDC21 [YOR074C]

6. uridylate kinase (dUMP), EC 2.7.4.14
   ATP + dUMP → ADP + dUDP  (cytoplasm)
   Genes: URA6 [YKL024C]

7. nucleoside diphosphate kinase, EC 2.7.4.6
   ATP + dUDP ⇌ ADP + dUTP  (cytoplasm)
   Genes: YNK1 [YKL067W]

8. 5'-nucleotidase (dUMP)
   dUMP + H2O → 2'-deoxyuridine + phosphate  (cytoplasm)

9. deoxyuridine kinase (ATP:deoxyuridine)
   2'-deoxyuridine + ATP → ADP + dUMP + H+  (cytoplasm)

10. dihydoorotic acid dehydrogenase, EC 1.3.98.1
   (S)-dihydroorotate + fumarate → orotate + succinate  (cytoplasm)
   Genes: URA1 [YKL216W]
   Evidence: PMID 1409592

11. orotate phosphoribosyltransferase, EC 2.4.2.10
   diphosphate + orotidine 5'-(dihydrogen phosphate) ⇌ orotate + PRPP  (cytoplasm)
   Genes: URA5 [YML106W] or URA10 [YMR271C]

12. nucleoside diphosphatase, EC 3.6.1.5
   H2O + UDP → H+ + phosphate + UMP  (cytoplasm)
   Genes: YND1 [YER005W]
   Evidence: PMID 10409709

13. UMP kinase, EC 2.7.4.14
   ATP + UMP → ADP + UDP  (cytoplasm)
   Genes: URA6 [YKL024C]

14. nucleoside diphosphatase, EC 3.6.1.42
   H2O + UDP → H+ + phosphate + UMP  (Golgi)
   Genes: GDA1 [YEL042W]

15. nucleoside diphosphate kinase, EC 2.7.4.6
   ATP + dTDP → ADP + dTTP  (cytoplasm)
   Genes: YNK1 [YKL067W]

16. nucleoside-diphosphate kinase (ATP:UDP), EC 2.7.4.6
   ATP + UDP → ADP + UTP  (cytoplasm)
   Genes: YNK1 [YKL067W]

17. CTP synthase (NH3), EC 6.3.4.2
   ammonium + ATP + UTP → ADP + CTP + 2 H+ + phosphate  (cytoplasm)
   Genes: URA7 [YBL039C] or URA8 [YJR103W]

18. nucleoside triphosphatase, EC 3.6.1.5
   CTP + H2O → CDP + H+ + phosphate  (cytoplasm)
   Genes: YND1 [YER005W]

19. nucleoside diphosphatase, EC 3.6.1.5
   CDP + H2O → CMP + H+ + phosphate  (cytoplasm)
   Genes: YND1 [YER005W]

20. nucleoside diphosphate kinase, EC 2.7.4.6
   ATP + CDP → ADP + CTP  (cytoplasm)
   Genes: YNK1 [YKL067W]

21. ribonucleoside-triphosphate reductase (CTP)
   CTP + H+ + TRX1 → dCTP + H2O + TRX1 disulphide  (cytoplasm)
   Genes: TRX2 [YGR209C]
   Note: alternative MetaNetX ID MNXR137378 (PR #220) | model.S(601,742) curated (PR #222)

22. ribonucleotide reductase, EC 1.17.4.1
   CDP + H+ + TRX1 → dCDP + H2O + TRX1 disulphide  (cytoplasm)
   Genes: RNR1 [YER070W] or RNR4 [YGR180C] or RNR3 [YIL066C] or RNR2 [YJL026W]
   Note: alternative MetaNetX ID MNXR137339 (PR #220) | model.S(601,747) curated (PR #222)

23. nucleoside diphosphate kinase, EC 2.7.4.6
   ATP + dCDP → ADP + dCTP  (cytoplasm)
   Genes: YNK1 [YKL067W]

24. cytidylate kinase (dCMP)
   ATP + dCMP ⇌ ADP + dCDP  (cytoplasm)
   Genes: URA6 [YKL024C]

25. nucleoside triphosphatase, EC 3.6.1.5
   H2O + UTP → H+ + phosphate + UDP  (cytoplasm)
   Genes: YND1 [YER005W]
   Evidence: PMID 10409709

26. ribonucleoside-triphosphate reductase (UTP)
   H+ + UTP + TRX1 → dUTP + H2O + TRX1 disulphide  (cytoplasm)
   Genes: TRX2 [YGR209C]
   Note: alternative MetaNetX ID MNXR137379 (PR #220) | model.S(601,744) curated (PR #222)

27. orotidine-5'-phosphate decarboxylase, EC 4.1.1.23
   H+ + orotidine 5'-(dihydrogen phosphate) → CO2 + UMP  (cytoplasm)
   Genes: URA3 [YEL021W]

28. ribonucleotide reductase, EC 1.17.4.1
   CDP + H+ + TRX1 → dCDP + H2O + TRX1 disulphide  (nucleus)
   Genes: RNR1 [YER070W] or RNR4 [YGR180C] or RNR3 [YIL066C] or RNR2 [YJL026W]
   Note: alternative MetaNetX ID MNXR137339 (PR #220) | model.S(607,748) curated (PR #222)

29. UMP kinase, EC 2.7.4.14
   ATP + UMP → ADP + UDP  (nucleus)
   Genes: URA6 [YKL024C]

30. uridylate kinase (dUMP), EC 2.7.4.14
   ATP + dUMP → ADP + dUDP  (nucleus)
   Genes: URA6 [YKL024C]

31. CMP nucleosidase
   CMP + H2O → cytosine + ribose-5-phosphate  (cytoplasm)

32. cytidylate kinase (CMP)
   ATP + CMP → ADP + CDP  (cytoplasm)
   Genes: URA6 [YKL024C]

33. alkaline phosphatase, EC 3.1.3.-
   H2O + uridine 2'-phosphate → phosphate + uridine  (cytoplasm)
   Note: added after the Biolog update (PR #149); rhea:37355;uridine 2'-phosphate_P Source

34. pyrimidine-nucleoside phosphorylase (uracil)
   phosphate + uridine ⇌ alpha-D-ribose 1-phosphate(2-) + uracil  (cytoplasm)

35. Uridine 3'-monophosphate phosphohydrolase, EC 3.1.3.6
   H2O + 3'-UMP → phosphate + uridine  (cytoplasm)
   Note: added after the Biolog update (PR #149); rhea:27890;3'-UMP_P Source

36. alkaline phosphatase, EC 3.1.3.-
   H2O + cytidine 2'-phosphate → cytidine + phosphate  (cytoplasm)
   Note: added after the Biolog update (PR #149); rhea:37351;cytidine 2'-phosphate_P Source

37. deoxynucleotide 3'-phosphatase, EC 3.1.3.34
   H2O + thymidine 3'-monophosphate → phosphate + thymidine  (cytoplasm)
   Note: added after the Biolog update (PR #149); rhea:37247;thymidine 3'-monophosphate_P Source

38. thymidine kinase (ATP:thymidine)
   ATP + thymidine → ADP + dTMP + H+  (cytoplasm)

39. nucleotide-specific phosphatase (thymidine 5'-monophosphate)
   H2O + thymidine 5'-monophosphate → phosphate + thymidine  (cytoplasm)
   Note: added after the Biolog update (PR #149); thymidine 5'-monophosphate_P Source

40. nucleoside diphosphate kinase, EC 2.7.4.6
   ATP + CDP → ADP + CTP  (mitochondrion)
   Genes: YNK1 [YKL067W]
   Note: New rxns from databases curation (PR #304)

41. nucleoside diphosphate kinase, EC 2.7.4.6
   ATP + dADP → ADP + dATP  (mitochondrion)
   Genes: YNK1 [YKL067W]
   Note: New rxns from databases curation (PR #304)

42. nucleoside diphosphate kinase, EC 2.7.4.6
   ATP + dCDP → ADP + dCTP  (mitochondrion)
   Genes: YNK1 [YKL067W]
   Note: New rxns from databases curation (PR #304)

43. nucleoside diphosphate kinase, EC 2.7.4.6
   ATP + dGDP → ADP + dGTP  (mitochondrion)
   Genes: YNK1 [YKL067W]
   Note: New rxns from databases curation (PR #304)

44. nucleoside diphosphate kinase, EC 2.7.4.6
   ATP + dTDP → ADP + dTTP  (mitochondrion)
   Genes: YNK1 [YKL067W]
   Note: New rxns from databases curation (PR #304)

45. nucleoside diphosphate kinase, EC 2.7.4.6
   ATP + GDP → ADP + GTP  (mitochondrion)
   Genes: YNK1 [YKL067W]
   Note: New rxns from databases curation (PR #304)

46. nucleoside diphosphate kinase, EC 2.7.4.6
   ATP + IDP → ADP + ITP  (mitochondrion)
   Genes: YNK1 [YKL067W]
   Note: New rxns from databases curation (PR #304)

47. nucleoside diphosphate kinase, EC 2.7.4.6
   ATP + dIDP ⇌ ADP + dITP  (mitochondrion)
   Genes: YNK1 [YKL067W]
   Note: New rxns from databases curation (PR #304)

48. nucleoside diphosphate kinase, EC 2.7.4.6
   ATP + dUDP ⇌ ADP + dUTP  (mitochondrion)
   Genes: YNK1 [YKL067W]
   Note: New rxns from databases curation (PR #304)

Subsystem: Pyrimidine metabolism